Pathway: beta-Alanine metabolism - Paenibacillus polymyxa SC2
KEGG pathway ppm00410
Organism: Paenibacillus polymyxa SC2 (Prokaryotes > Bacteria > Bacilli > Paenibacillus)
Projected from a reference pathway through KEGG orthologs, so not all of it need apply to this organism.
Class: Metabolism > Metabolism of other amino acids

## Reactions
- beta-Alanine => Pantothenate. ATP + (R)-Pantoate + beta-Alanine <=> AMP + Diphosphate + Pantothenate (R02473, EC 6.3.2.1). Catalysed by pantoate--beta-alanine ligase: panC (PPSC2_14435).
- L-Aspartate => beta-Alanine. L-Aspartate <=> beta-Alanine + CO2 (R00489, EC 4.1.1.11). Catalysed by aspartate 1-decarboxylase: panD (PPSC2_14430).
- 3-Aminopropanal => beta-Alanine. 3-Aminopropanal + NAD+ + H2O <=> beta-Alanine + NADH + H+ (R00904, EC 1.2.1.3). Catalysed by aldehyde dehydrogenase (NAD+): fusE (PPSC2_00395).
- 4-Aminobutyraldehyde => 4-Aminobutanoate. 4-Aminobutyraldehyde + NAD+ + H2O <=> 4-Aminobutanoate + NADH + H+ (R02549, EC 1.2.1.3). Catalysed by aldehyde dehydrogenase (NAD+): fusE.
